ethionamide activation in an organism or community that the file does not name
Subsystem of metaCycRxns (SysBioChalmers/RAVEN), a genome-scale metabolic model of an organism or community that the file does not name. It holds 5 reactions.

1. RXN-18711
   Ethionamide + NADPH + O2 + H+ → 1-(2-ethylpyridin-4-yl)-1-(oxo-?4-sulfanylidene)methanamine + NADP + H2O
   Evidence: PMID 11823459

2. RXN-18712
   1-(2-ethylpyridin-4-yl)-1-(oxo-?4-sulfanylidene)methanamine + NADPH + O2 + H+ → (2-ethylpyridin-4-yl)(imino)methanesulfinate + NADP + H2O
   Evidence: PMID 11823459

3. RXN-18713
   (2-ethylpyridin-4-yl)(imino)methanesulfinate + NADPH + O2 + H+ → 2-ethyl-4-amidopyridine + NADP + Sulfur dioxide + H2O
   Evidence: PMID 11823459

4. RXN-18714
   2-ethyl-4-amidopyridine + NAD → ETH-NAD-imine adduct + H2O
   Evidence: PMID 20863819

5. RXN-18715
   ETH-NAD-imine adduct + H+ + H2O → NH3 + ETH-NAD adduct
   Evidence: PMID 20863819